One subsystem of Results_151006_Aerobic_0.25_iMM904_NADcorrected_1127_FTHFLm_Rintala_Aerobic_g_m_n_c (tlawrence3/Tasmanian-Devil), a genome-scale metabolic model of Saccharomyces cerevisiae S288C: 13 reactions and 14 genes.
The model file names no subsystems; reactions are grouped by the subsystem or pathway that their identifiers have in BiGG, VMH, KEGG or MetaCyc, so a group may be only a fragment of its pathway.

1. Cystathione b lyase  peroxisomal, EC 4.4.1.8
   L_Cystathionine -> L_Homocysteine + Pyruvate  (peroxisome)
   Genes: STR3 [YGL184C]

2. Homoserine O trans acetylase, EC 2.3.1.31
   Acetyl_CoA + L_Homoserine <-> O Acetyl L homoserine + Coenzyme_A  (cytosol)
   Genes: MET2 [YNL277W]

3. O acetylhomoserine  thiol  lyase, EC 2.5.1.49
   O Acetyl L homoserine -> Acetate + L_Homocysteine  (cytosol)
   Genes: MET17 [YLR303W]

4. Cystathionine beta synthase, EC 4.2.1.22
   L_Homocysteine + L_Serine -> L_Cystathionine  (cytosol)
   Genes: CYS4 [YGR155W]

5. Cystathionine g lyase, EC 4.4.1.1
   L_Cystathionine -> 2_Oxobutanoate + L_Cysteine  (cytosol)
   Genes: CYS3 [YAL012W]

6. O succinylhomoserine lyase  elimination   reversible, EC 2.5.1.48, 4.2.99.9, 4.3.1
   O Succinyl L homoserine <-> 2_Oxobutanoate + Succinate  (cytosol)
   Genes: YML082W

7. Metb1 (rev), EC 2.5.1.48
   O Acetyl L homoserine + L_Cysteine -> Acetate + L_Cystathionine  (cytosol)
   Genes: STR2 [YJR130C]

8. Cystathionine b-lyase, EC 4.4.1.8
   L_Cystathionine -> L_Homocysteine + Pyruvate  (cytosol)
   Genes: IRC7 [YFR055W]

9. Homocysteine S-methyltransferase, EC 2.1.1, 2.1.1.10
   S Adenosyl L methionine + L_Homocysteine -> S Adenosyl L homocysteine + L_Methionine  (cytosol)
   Genes: SAM4 [YPL273W] or MHT1 [YLL062C]

10. Adenosylhomocysteinase, EC 3.3.1.1
   S Adenosyl L homocysteine -> Adenosine + L_Homocysteine  (cytosol)
   Genes: SAH1 [YER043C]

11. Methionine synthase, EC 2.1.1.13
   5_Methyltetrahydrofolate + L_Homocysteine -> L_Methionine + 5 6 7 8 Tetrahydrofolate  (cytosol)
   Genes: MET6 [YER091C]

12. Methionine adenosyltransferase, EC 2.5.1.6
   AMP + L_Methionine -> S Adenosyl L methionine  (cytosol)
   Genes: SAM2 [YDR502C] or SAM1 [YLR180W]

13. O-succinylhomoserine lyase (L-cysteine), EC 2.5.1.48
   L_Cysteine + O Succinyl L homoserine -> L_Cystathionine + Succinate  (cytosol)

Genes: SAH1, MET17, CYS3, IRC7, STR3, CYS4, SAM4, MHT1, MET2, SAM2, SAM1, STR2, MET6, YML082W

Subsystem: Methionine Metabolism